Pathway: Biosynthesis of amino acids - Harmonia axyridis (harlequin ladybird)
KEGG pathway haxr01230
Organism: Harmonia axyridis (harlequin ladybird) (Eukaryotes > Animals > Insects > Coleoptera)
Genes are placed on KEGG's reference pathway by orthology. The organism may not use every step.
Only part of this genome's gene assignments is listed here.
Class: Pathway map

This map presents a modular architecture of the biosynthesis pathways of twenty amino acids, which may be viewed as consisting of the core part and its extensions. The core part is the KEGG module for conversion of three-carbon compounds from glyceraldehyde-3P to pyruvate, together with the pathways around serine and glycine. This KEGG module is the most conserved one in the KEGG MODULE database and is found in almost all the completely sequenced genomes. The extensions are the pathways containing the reaction modules RM001, RM033, RM032, and RM002 for biosynthesis of branched-chain amino acids (left) and basic amino acids (bottom), and the pathways for biosynthesis of histidine and aromatic amino acids (top right). It is interesting to note that the so-called essential amino acids that cannot be synthesized in human and other organisms generally appear in these extensions. Furthermore, the bottom extension of basic amino acids appears to be most divergent containing multiple pathways for lysine biosynthesis and multiple gene sets for arginine biosynthesis.

Glycolysis, core module involving three-carbon compounds (module M00002, complete in this genome):
(1) Glycerone phosphate <=> D-Glyceraldehyde 3-phosphate. D-Glyceraldehyde 3-phosphate <=> Glycerone phosphate (R01015, EC 5.3.1.1). Catalysed by triosephosphate isomerase (TIM): 123679107, Tpi (123685015).
(2) D-Glyceraldehyde 3-phosphate <=> 3-Phospho-D-glyceroyl phosphate. Reaction R01061 or R01063.
(3) 3-Phospho-D-glyceroyl phosphate <=> 3-Phospho-D-glycerate. ATP + 3-Phospho-D-glycerate <=> ADP + 3-Phospho-D-glyceroyl phosphate (R01512, EC 2.7.2.3). Catalysed by phosphoglycerate kinase: 123675253.
(4) 3-Phospho-D-glycerate <=> 2-Phospho-D-glycerate. 2-Phospho-D-glycerate <=> 3-Phospho-D-glycerate (R01518, EC 5.4.2.11). Catalysed by 2,3-bisphosphoglycerate-dependent phosphoglycerate mutase: 123674842.
(5) 2-Phospho-D-glycerate <=> Phosphoenolpyruvate. 2-Phospho-D-glycerate <=> Phosphoenolpyruvate + H2O (R00658, EC 4.2.1.11). Catalysed by enolase 1/2/3: Eno (123680979).
(6) Phosphoenolpyruvate => Pyruvate. Reaction R00200.

Serine biosynthesis, glycerate-3P => serine (module M00020, complete in this genome):
(1) 3-Phospho-D-glycerate <=> 3-Phosphonooxypyruvate. 3-Phospho-D-glycerate + NAD+ <=> 3-Phosphonooxypyruvate + NADH + H+ (R01513, EC 1.1.1.95). Catalysed by D-3-phosphoglycerate dehydrogenase / 2-oxoglutarate reductase: 123678038.
(2) 3-Phosphonooxypyruvate <=> O-Phospho-L-serine. O-Phospho-L-serine + 2-Oxoglutarate <=> 3-Phosphonooxypyruvate + L-Glutamate (R04173, EC 2.6.1.52). Catalysed by phosphoserine aminotransferase: 123676080.
(3) O-Phospho-L-serine => L-Serine. O-Phospho-L-serine + H2O <=> L-Serine + Orthophosphate (R00582, EC 3.1.3.3). Catalysed by phosphoserine phosphatase: 123676889.

Citrate cycle, first carbon oxidation, oxaloacetate => 2-oxoglutarate (module M00010, complete in this genome):
(1) Oxaloacetate + Acetyl-CoA => Citrate. Citrate + CoA <=> Acetyl-CoA + H2O + Oxaloacetate (R00351, EC 2.3.3.1). Catalysed by citrate synthase: kdn (123678977).
(2) Citrate => Isocitrate. Reaction R01325 then R01900 or R01324.
(3) Isocitrate => 2-Oxoglutarate. Isocitrate + NADP+ <=> Oxalosuccinate + NADPH + H+ (R01899, EC 1.1.1.42). Catalysed by isocitrate dehydrogenase: 123679265, 123681071. Then: Oxalosuccinate <=> 2-Oxoglutarate + CO2 (R00268, EC 1.1.1.42). Catalysed by isocitrate dehydrogenase: 123679265, 123681071. Alternatively: Isocitrate + NADP+ <=> 2-Oxoglutarate + CO2 + NADPH + H+ (R00267, EC 1.1.1.42). Catalysed by isocitrate dehydrogenase: 123679265, 123681071. Alternatively: Isocitrate + NAD+ <=> 2-Oxoglutarate + CO2 + NADH + H+ (R00709, EC 1.1.1.41). Catalysed by isocitrate dehydrogenase (NAD+): Idh3a (123676221).

Pentose phosphate pathway, non-oxidative phase, fructose-6P => ribose-5P (module M00007, complete in this genome):
(1) D-Fructose 6-phosphate + D-Glyceraldehyde 3-phosphate <=> D-Erythrose 4-phosphate + D-Xylulose 5-phosphate. Reaction R01067.
(2) D-Erythrose 4-phosphate + D-Fructose 6-phosphate <=> Sedoheptulose 7-phosphate + D-Glyceraldehyde 3-phosphate. Sedoheptulose 7-phosphate + D-Glyceraldehyde 3-phosphate <=> D-Erythrose 4-phosphate + D-Fructose 6-phosphate (R08575, EC 2.2.1.2). Catalysed by transaldolase: 123683926.
(3) Sedoheptulose 7-phosphate + D-Glyceraldehyde 3-phosphate <=> D-Ribose 5-phosphate + D-Xylulose 5-phosphate. Reaction R01641.
(4) D-Xylulose 5-phosphate <=> D-Ribulose 5-phosphate. D-Ribulose 5-phosphate <=> D-Xylulose 5-phosphate (R01529, EC 5.1.3.1). Catalysed by ribulose-phosphate 3-epimerase: Rpe (123681699).
(5) D-Ribulose 5-phosphate <=> D-Ribose 5-phosphate. D-Ribose 5-phosphate <=> D-Ribulose 5-phosphate (R01056, EC 5.3.1.6). Catalysed by ribose 5-phosphate isomerase A: 123683783.

Proline biosynthesis, glutamate => proline (module M00015, complete in this genome):
(1) L-Glutamate => L-Glutamyl 5-phosphate. ATP + L-Glutamate <=> ADP + L-Glutamyl 5-phosphate (R00239, EC 2.7.2.11). Catalysed by delta-1-pyrroline-5-carboxylate synthetase: 123676821.
(2) L-Glutamyl 5-phosphate => L-Glutamate 5-semialdehyde. L-Glutamate 5-semialdehyde + Orthophosphate + NADP+ <=> L-Glutamyl 5-phosphate + NADPH + H+ (R03313, EC 1.2.1.41). Catalysed by delta-1-pyrroline-5-carboxylate synthetase: 123676821.
(3) L-Glutamate 5-semialdehyde => (S)-1-Pyrroline-5-carboxylate. L-Glutamate 5-semialdehyde <=> (S)-1-Pyrroline-5-carboxylate + H2O (R03314). Non-enzymatic.
(4) (S)-1-Pyrroline-5-carboxylate => L-Proline. Reaction R01251.

Further reactions:
- 3-Methyl-2-oxobutanoic acid <=> L-Valine. L-Valine + 2-Oxoglutarate <=> 3-Methyl-2-oxobutanoic acid + L-Glutamate (R01214, EC 2.6.1.42). Catalysed by branched-chain amino acid aminotransferase: Bcat (123677099).
- (S)-3-Methyl-2-oxopentanoic acid <=> L-Isoleucine. L-Isoleucine + 2-Oxoglutarate <=> (S)-3-Methyl-2-oxopentanoic acid + L-Glutamate (R02199, EC 2.6.1.42). Catalysed by branched-chain amino acid aminotransferase: Bcat.
- L-Methionine => S-Adenosyl-L-methionine. Orthophosphate + Diphosphate + S-Adenosyl-L-methionine <=> ATP + L-Methionine + H2O (R00177, EC 2.5.1.6). Catalysed by S-adenosylmethionine synthetase: 123677107.
- Carbamoyl phosphate + L-Ornithine => L-Citrulline. Carbamoyl phosphate + L-Ornithine <=> Orthophosphate + L-Citrulline (R01398, EC 2.1.3.3). Catalysed by ornithine carbamoyltransferase: 123683026.
- D-Fructose 6-phosphate <=> D-Fructose 1,6-bisphosphate. ATP + D-Fructose 6-phosphate <=> ADP + D-Fructose 1,6-bisphosphate (R00756, EC 2.7.1.11). Catalysed by 6-phosphofructokinase 1: 123672865.
- D-Fructose 1,6-bisphosphate <=> D-Glyceraldehyde 3-phosphate. D-Fructose 1,6-bisphosphate <=> Glycerone phosphate + D-Glyceraldehyde 3-phosphate (R01068, EC 4.1.2.13). Catalysed by fructose-bisphosphate aldolase, class I: 123674861.
- Phenylpyruvate => L-Phenylalanine. L-Phenylalanine + 2-Oxoglutarate <=> Phenylpyruvate + L-Glutamate (R00694, EC 2.6.1.1). Catalysed by aspartate aminotransferase, cytoplasmic: Got1 (123678359); aspartate aminotransferase, mitochondrial: Got2 (123678453).
- 3-(4-Hydroxyphenyl)pyruvate => L-Tyrosine. L-Tyrosine + 2-Oxoglutarate <=> 3-(4-Hydroxyphenyl)pyruvate + L-Glutamate (R00734, EC 2.6.1.1). Catalysed by aspartate aminotransferase, cytoplasmic: Got1; aspartate aminotransferase, mitochondrial: Got2.
- L-Serine + L-Homocysteine => L-Cystathionine. L-Serine + L-Homocysteine <=> L-Cystathionine + H2O (R01290, EC 4.2.1.22). Catalysed by cystathionine beta-synthase: 123685347.
- D-Ribose 5-phosphate => 5-Phospho-alpha-D-ribose 1-diphosphate. ATP + D-Ribose 5-phosphate <=> AMP + 5-Phospho-alpha-D-ribose 1-diphosphate (R01049, EC 2.7.6.1). Catalysed by ribose-phosphate pyrophosphokinase: Prps (123673882).
- Pyruvate => Oxaloacetate. ATP + Pyruvate + HCO3- <=> ADP + Orthophosphate + Oxaloacetate (R00344, EC 6.4.1.1). Catalysed by pyruvate carboxylase: 123684470.
- L-Aspartate <=> Oxaloacetate. L-Aspartate + 2-Oxoglutarate <=> Oxaloacetate + L-Glutamate (R00355, EC 2.6.1.1). Catalysed by aspartate aminotransferase, cytoplasmic: Got1; aspartate aminotransferase, mitochondrial: Got2.
- L-Aspartate => L-Asparagine. ATP + L-Aspartate + L-Glutamine + H2O <=> AMP + Diphosphate + L-Asparagine + L-Glutamate (R00578, EC 6.3.5.4). Catalysed by asparagine synthase (glutamine-hydrolysing): 123677519.
- L-Glutamate => L-Glutamine. ATP + L-Glutamate + Ammonia <=> ADP + Orthophosphate + L-Glutamine (R00253, EC 6.3.1.2). Catalysed by glutamine synthetase: 123672661.
- L-Threonine <=> Glycine. L-Threonine <=> Glycine + Acetaldehyde (R00751, EC 4.1.2.48). Catalysed by threonine aldolase: 123682332.
- Glycine <=> L-Serine. 5,10-Methylenetetrahydrofolate + Glycine + H2O <=> Tetrahydrofolate + L-Serine (R00945, EC 2.1.2.1). Catalysed by glycine hydroxymethyltransferase: Shmt (123682363).
- L-Phenylalanine => L-Tyrosine. Tetrahydrobiopterin + L-Phenylalanine + Oxygen <=> Dihydrobiopterin + L-Tyrosine + H2O (R01795, EC 1.14.16.1). Catalysed by phenylalanine-4-hydroxylase: 123682245.
- L-Leucine <=> 4-Methyl-2-oxopentanoate. L-Leucine + 2-Oxoglutarate <=> 4-Methyl-2-oxopentanoate + L-Glutamate (R01090, EC 2.6.1.42). Catalysed by branched-chain amino acid aminotransferase: Bcat.

Other genes on the map:
- 123678594: glutamate synthase (NADH) [K00264; EC 1.4.1.14]

Modules complete in this genome:
- Serine biosynthesis, glycerate-3P => serine (M00020)
- Citrate cycle, first carbon oxidation, oxaloacetate => 2-oxoglutarate (M00010)
- Glycolysis, core module involving three-carbon compounds (M00002)
- PRPP biosynthesis, ribose-5P => PRPP (M00005)
- Pentose phosphate pathway, non-oxidative phase, fructose-6P => ribose-5P (M00007)
- Proline biosynthesis, glutamate => proline (M00015)
